One subsystem of Pseudomonas aeruginosa PAO1 (ModelSEED/ProjectNotebooks), a genome-scale metabolic model of Pseudomonas aeruginosa PAO1: 3 reactions and 10 genes.
The model file names no subsystems; reactions are grouped by the subsystem or pathway that their identifiers have in BiGG, VMH, KEGG or MetaCyc, so a group may be only a fragment of its pathway.

- Glycerol + NAD ⇌ NADH + H+ + D-Glyceraldehyde in the cytosol. Glycerol:NAD+ oxidoreductase (EC 1.1.1.-, 1.1.1.1, 1.1.1.21), encoded by peg_1991.
- NAD + H2O + D-Glyceraldehyde ⇌ Glycerate + NADH + 2 H+ in the cytosol. D-Glyceraldehyde:NAD+ oxidoreductase (EC 1.2.1.3), encoded by peg_220 or peg_4188 or peg_1984 or peg_4021 or peg_367 or peg_5309.
- Glycerol + ATP ⇌ ADP + Glycerol-3-phosphate in the cytosol. ATP:glycerol 3-phosphotransferase (EC 2.7.1.30), encoded by peg_1488 or peg_3582 or peg_3579.

Subsystem: Glycerolipid metabolism